methanofuran biosynthesis in Rhodopirellula europaea 6C
Subsystem of Rhodopirellula_europaea_6C_1 (AuReMe/HoloInteract), a genome-scale metabolic model of Rhodopirellula europaea 6C. It holds 3 reactions and 3 genes.
The model file names no subsystems; reactions are grouped by the subsystem or pathway that their identifiers have in BiGG, VMH, KEGG or MetaCyc, so a group may be only a fragment of its pathway.

1. RXN-15944
   [5-(aminomethyl)furan-3-yl]methyl phosphate + ATP <=> [5-(aminomethyl)furan-3-yl]methyl diphosphate + ADP  (cytosol)
   Genes: BSI__Clin_U_DA1__k141_117963_12

2. RXN-15945
   γ-glutamyltyramine + [5-(aminomethyl)furan-3-yl]methyl diphosphate <=> (4-{4-[2-(γ-L-glutamylamino)ethyl]phenoxymethyl}furan-2-yl)methanamine + diphosphate  (cytosol)
   Genes: BSI__Clin_U_DA1__k141_117963_11

3. RXN-15946
   2 D-glyceraldehyde 3-phosphate => (5-formylfuran-3-yl)methyl phosphate + 2 H2O + phosphate  (cytosol)
   Genes: BSI__Clin_U_DA1__k141_189456_196

Genes: BSI__Clin_U_DA1__k141_117963_11, BSI__Clin_U_DA1__k141_117963_12, BSI__Clin_U_DA1__k141_189456_196